Lachnobacterium_bovis_C6A12_[LacbovC6A12_FD]-draft (thh32/MiMiC2): salidroside biosynthesis
Organism: Lachnobacterium bovis C6A12
5 reactions and 3 genes.

reaction | equation | compartment | EC | gene rule | PMID
Propane-1,3-diol:NAD+ 1-oxidoreductase | H+ + NADH + Propanal <-> NAD + Optal | cytosol | 1.1.1.202 | scaffold00003_5758_6798 or scaffold00007_162968_161769 | -
Tyramine:oxygen oxidoreductase(deaminating)(flavin-containing) | H2O + O2 + Tyramine -> NH3 + H2O2 + 4-Hydroxyphenylacetaldehyde | cytosol | 1.4.3.21 | scaffold00004_132191_133438 | -
Aminoacetone:oxygen oxidoreductase(deaminating)(flavin-containing) | H2O + O2 + Aminoacetone -> NH3 + H2O2 + 2-Oxopropanal | cytosol | 1.4.3.21 | scaffold00004_132191_133438 | -
Phenethylamine:oxygen oxidoreductase (deaminating) | H2O + O2 + Phenethylamine -> NH3 + H2O2 + alpha-Tolualdehyde | cytosol | 1.4.3.21 | scaffold00004_132191_133438 | -
4-(2-Aminoethyl)-1,2-benzenediol:oxygen oxidoreductase(deaminating)(flavin-containing) | H2O + O2 + Dopamine -> NH3 + H2O2 + Protocatechuatealdehyde | cytosol | 1.4.3.21 | scaffold00004_132191_133438 | -

Genes: scaffold00003_5758_6798, scaffold00007_162968_161769, scaffold00004_132191_133438